One subsystem of iRJ1321_auto (svooss/iSO1949_N_oceanica-GEM), a genome-scale metabolic model of an organism or community that the file does not name: 8 reactions and 21 genes.

1. phenylalanine racemase (atp-hydrolysing), EC 5.1.1.11
   Adenosine 5-triphosphate + H2O + L-Phenylalanine <-> H+ + Diphosphate + Adenosine 5-monophosphate + D-Phenylalanine  (chloroplast)
   Genes: Naga_102909g1

2. primary-amine oxidase, EC 1.4.3.21
   H2O + Oxygen + Phenethylamine -> Ammonia + H+ + Hydrogen peroxide + Phenylacetaldehyde  (cytoplasm)
   Genes: Naga_100118g4 or Naga_101472g1

3. alcohol dehydrogenase, EC 1.1.1.1
   H+ + Reduced nicotinamide adenine dinucleotide + Phenylacetaldehyde -> NAD+ + Phenylethyl alcohol  (cytoplasm)
   Genes: Naga_100061g29 or Naga_103117g1 or Naga_102909g1 or Naga_102381g1 or Naga_102303g1 or Naga_101811g1 or Naga_100049g35 or Naga_100002g151

4. aspartate transaminase, EC 2.6.1.1, 2.6.1.57
   2-Oxoglutarate + L-Phenylalanine -> L-Glutamate + Phenylpyruvate  (chloroplast)
   Genes: Naga_100041g30 or Naga_100027g55 or Naga_100063g5 or Naga_100144g10 or Naga_100010g40 or Naga_100015g62 or Naga_100017g28

5. acetaldehyde dehydrogenase (acetylating), EC 1.2.1.10
   NAD+ + CoA + Acetaldehyde -> H+ + Reduced nicotinamide adenine dinucleotide + Acetyl coenzyme A  (chloroplast)
   Genes: Naga_100154g13

6. phenylalanine(histidine) transaminase, EC 2.6.1.58
   L-Alanine + Phenylpyruvate <-> Pyruvate + L-Phenylalanine  (cytoplasm)
   Genes: Naga_100019g9

7. aspartate transaminase, EC 2.6.1.1
   2-Oxoglutarate + L-Phenylalanine -> L-Glutamate + Phenylpyruvate  (cytoplasm)
   Genes: Naga_100041g30 or Naga_100027g55 or Naga_100063g5 or Naga_100144g10 or Naga_100010g40 or Naga_100015g62 or Naga_100017g28

8. 4-hydroxyphenylpyruvate dioxygenase, EC 1.13.11.27
   Oxygen + Phenylpyruvate -> CO2 + 2-Hydroxyphenylacetate  (cytoplasm)
   Genes: Naga_100291g3 or Naga_100113g9

Subsystem: Amino acid metabolism: Phenylalanine metabolism